Lactobacillus aviarius strain UMNLAv11 (Tjmoutinho/Lactobacillus): Pantothenate and CoA biosynthesis
Organism: Ligilactobacillus aviarius
10 reactions and 5 genes.
The model file names no subsystems; reactions are grouped by the subsystem or pathway that their identifiers have in BiGG, VMH, KEGG or MetaCyc, so a group may be only a fragment of its pathway.

1. ATP:pantothenate 4'-phosphotransferase (rxn12510_c), EC 2.7.1.33
   ATP + PAN <-> ADP + H+ + 4-phosphopantothenate  (cytosol)
   Genes: 1606__SBML_DOT;SBML_DOT__peg_._996 or 1606__SBML_DOT;SBML_DOT__peg_._996

2. (R)-4'-Phosphopantothenate:L-cysteine ligase (rxn09177_c), EC 6.3.2.5
   CTP + L-Cysteine + 4-phosphopantothenate -> PPi + CMP + 2 H+ + (R)-4'-Phosphopantothenoyl-L-cysteine  (cytosol)
   Genes: 1606__SBML_DOT;SBML_DOT__peg_._1391

3. ATP:pantothenate 4'-phosphotransferase (rxn03047_c), EC 2.7.1.33
   ATP + N-Pantothenoylcysteine <-> ADP + H+ + (R)-4'-Phosphopantothenoyl-L-cysteine  (cytosol)
   Genes: 1606__SBML_DOT;SBML_DOT__peg_._996

4. N-[(R)-4'-Phosphopantothenoyl]-L-cysteine carboxy-lyase (rxn02341_c), EC 4.1.1.36
   H+ + (R)-4'-Phosphopantothenoyl-L-cysteine -> CO2 + Phosphopantetheine  (cytosol)
   Genes: 1606__SBML_DOT;SBML_DOT__peg_._1391 and 1606__SBML_DOT;SBML_DOT__peg_._1391

5. ATP:pantetheine-4'-phosphate adenylyltransferase (rxn02175_c), EC 2.7.7.3
   ATP + Phosphopantetheine <-> PPi + Dephospho-CoA  (cytosol)
   Genes: 1606__SBML_DOT;SBML_DOT__peg_._965

6. ATP:dephospho-CoA 3'-phosphotransferase (rxn00100_c), EC 2.7.1.24
   ATP + Dephospho-CoA -> ADP + CoA + H+  (cytosol)
   Genes: 1606__SBML_DOT;SBML_DOT__peg_._1443

7. ATP:pantothenate 4'-phosphotransferase (rxn02128_c), EC 2.7.1.33, 2.7.1.34
   ATP + Pantetheine <-> ADP + H+ + Phosphopantetheine  (cytosol)
   Genes: 1606__SBML_DOT;SBML_DOT__peg_._996

8. (R)-4'-Phosphopantothenate:L-cysteine ligase (rxn12512_c), EC 6.3.2.5, 6.3.2.51
   ATP + L-Cysteine + 4-phosphopantothenate -> PPi + AMP + 2 H+ + (R)-4'-Phosphopantothenoyl-L-cysteine  (cytosol)
   Genes: 1606__SBML_DOT;SBML_DOT__peg_._1391

9. 5,10-Methylenetetrahydrofolate:3-methyl-2-oxobutanoate hydroxymethyltransferase (rxn00912_c), EC 2.1.2.11
   H2O + 3-Methyl-2-oxobutanoate + 5-10-Methylenetetrahydrofolate <-> Tetrahydrofolate + 2-Dehydropantoate  (cytosol)
   Genes: 1606__SBML_DOT;SBML_DOT__peg_._661

10. CoA:apo-[acyl-carrier-protein] pantetheinephosphotransferase (rxn06023_c), EC 2.7.8.-, 2.7.8.7
   CoA + apo-ACP -> Adenosine 3-5-bisphosphate + ACP  (cytosol)